CFT073 (PaulineGHG/aucomana): pentose phosphate pathway (partial)
Organism: an organism or community that the file does not name
3 reactions and 5 genes.

1. Ribulose-phosphate 3-epimerase
   D-ribulose 5-phosphate <-> D-xylulose 5-phosphate  (cytosol)
   Genes: (c4156) or (c5091)

2. Transketolase 1
   D-sedoheptulose 7-phosphate + D-glyceraldehyde 3-phosphate <-> D-ribose 5-phosphate + D-xylulose 5-phosphate  (cytosol)
   Genes: (c2990) or (c4759) or (c3520) or (c2990 and c4759)

3. Transketolase 1
   D-erythrose 4-phosphate + D-xylulose 5-phosphate <-> β-D-fructofuranose 6-phosphate + D-glyceraldehyde 3-phosphate  (cytosol)
   Genes: (c2990 and c4759) or (c3520) or (c2990) or (c4759)